Carbapenem biosynthesis - Flavobacterium sp. CLA17
KEGG pathway flav00332
Organism: Flavobacterium sp. CLA17 (Prokaryotes > Bacteria > Bacteroidota > Flavobacterium)
The steps and any description are KEGG's general ones. This genome's genes are matched to them by orthology.
Only part of this genome's gene assignments is listed here.
Class: Metabolism > Biosynthesis of other secondary metabolites

Carbapenems are broad-spectrum beta-lactam antibiotics, which are often considered as the antibiotics of last resort. A naturally occurring carbapenem, thienamycin, was first discovered in Streptomyces cattleya. This diagram shows how a simple carbapenem, carbapenem-3-carboxylate, is synthesized from malonyl-CoA and pyrroline-5-carboxylate. For structurally complex carbapenems, such as thienamycin, olivanic acid, epi-thienamycin and carbapenems of the OA-6129 group, uncertainty remains about the mechanism and timing for the inversion of the C-5 carbapenam bridgehead, the desaturation of the C-2/C-3 bond and the attachment of the C-2 and C-6 side chains.

Reactions
  L-Glutamate => L-Glutamyl 5-phosphate. ATP + L-Glutamate <=> ADP + L-Glutamyl 5-phosphate (R00239, EC 2.7.2.11). Catalysed by glutamate 5-kinase: proB (HAV12_015315).
